One subsystem of Generated from BioCyc Pathway/Genome Database (bernardnguyen/RetSynth), a genome-scale metabolic model of an organism or community that the file does not name: 8 reactions and 6 genes.

- presqualene diphosphate + NADPH + H+ → C30 botryococcene + diphosphate + NADP+ in the CCO-CYTOSOL. RXN-13291 (EC 1.3.1.97), encoded by G-15111.
- C30 botryococcene + S-adenosyl-L-methionine → showacene + S-adenosyl-L-homocysteine + H+ in the CCO-CYTOSOL. RXN-13282, encoded by G-15110.
- showacene + S-adenosyl-L-methionine → 3,20-dimethyl-1,2,21,22-tetradehydro-2,3,20,21-tetrahydrobotryococcene + S-adenosyl-L-homocysteine + H+ in the CCO-CYTOSOL. RXN-13283, encoded by G-15110.
- 3,20-dimethyl-1,2,21,22-tetradehydro-2,3,20,21-tetrahydrobotryococcene + S-adenosyl-L-methionine → C33 botryococcene + S-adenosyl-L-homocysteine + H+ in the CCO-CYTOSOL. unknown reaction, no gene assigned.
- C33 botryococcene + S-adenosyl-L-methionine → a C34 botryococcenes + S-adenosyl-L-homocysteine + H+ in the CCO-CYTOSOL. unknown reaction, no gene assigned.
- presqualene diphosphate + NADPH + H+ → squalene + diphosphate + NADP+ in the CCO-CYTOSOL. Presqualene diphosphate:farnesyl-diphosphate farnesyltransferase (EC 1.3.1.96), encoded by (G-15097) or (G-11203).
- squalene + S-adenosyl-L-methionine → 3-methyl-1,2-didehydro-2,3-dihydrosqualene + S-adenosyl-L-homocysteine + H+ in the CCO-CYTOSOL. RXN-13284, encoded by (G-15109) or (G-15107).
- 3-methyl-1,2-didehydro-2,3-dihydrosqualene + S-adenosyl-L-methionine → 3,22-dimethyl-1,2,23,24-tetradehydro-2,3,22,23-tetrahydrosqualene + S-adenosyl-L-homocysteine + H+ in the CCO-CYTOSOL. RXN-13285, encoded by (G-15109) or (G-15107).

Subsystem: botryococcenes and methylated squalene biosynthesis